Organism: Saccharomyces cerevisiae
Category: Metabolic

## Summary
The biosynthesis of cardiolipin (CL) begins in the endoplasmic reticulum. Glycerone phosphate interacts with an NADPH resulting in the release of NADP and glycerol 3-phosphate. Glycerol 3-phosphate reacts with glycerol-3-phosphate O-acyltransferase resulting in the release of 1-acyl-sn-glycerol 3-phosphate (lysophosphatidic acid or LysoPA). The resulting compound reacts with an acyl-CoA via lysophosphatidate acyltransferase, resulting in the release of a phosphatidic acid (PA or 1,2-diacyl-sn-glycerol 3-phosphate). Phosphatidic acid is transported to the mitochondrial outer membrane. Once in, it gets transported into the mitochondrial inner membrane. The phosphatidic acid reacts with cytidine triphosphate through a phosphatidate cytidyltransferase resulting in the release of a CDP-diacylglycerol (CDP-DG). The resulting compound reacts with a glycerol 3-phosphate through a CDP-diacylglycerol-glycerol-3-phosphate 3-phosphatidyltransferase resulting in the release of cytidine monophosphate and phosphatidylglycerophosphate (PGP). PGP reacts with phosphatidylglycerophosphatase GEP4 resulting in the release of phosphatidylglycerol (PG). PG reacts with a CDP-DG through a cardiolipin synthase resulting in the release of CL and cytidine monophosphate. Cardiolipin remodelling begins with the removal of an acyl chain to form 1-monolysocardiolipin (1-MLCL) via the lipase Cld1p. This is followed by the enzyme Taz1p transferring an acyl chain from a phospholipid (e.g. phosphatidylcholine) to reform cardiolipin.

## Steps
1. Hydrogen Ion + Glycerone phosphate + NADPH => NADP + Glycerol 3-phosphate
2. (2E)-Hexadecenoyl-CoA + Glycerol 3-phosphate => Coenzyme A + 1-palmitoylglycerol 3-phosphate; catalyst: Glycerol-3-phosphate O-acyltransferase (GPT2, SCT1)
3. Palmityl-CoA + 1-palmitoylglycerol 3-phosphate => Coenzyme A + PA(14:1(11Z)/15:1(9Z)); catalyst: oleoyl-CoA: lysophosphatidate acyltransferase (LOA1, ALE1, TGL4, SLC1, TGL5)
4. Transport: PA(14:1(11Z)/15:1(9Z)) [Mitochondrial Outer Membrane] => PA(14:1(11Z)/15:1(9Z)) [Inner Membrane]; transporter: Ups1/Mdm35p heterodimer (UPS1, MDM35)
5. Transport: PA(14:1(11Z)/15:1(9Z)) [Endoplasmic Reticulum] => PA(14:1(11Z)/15:1(9Z)) [Mitochondrial Outer Membrane]; transporter: ERMES COMPLEX (MMM1, MDM12, MDM10, MDM34)
6. PA(14:1(11Z)/15:1(9Z)) + Cytidine triphosphate + Hydrogen Ion => CDP-DG(14:1(11Z)/15:1(9Z)) + Pyrophosphate; catalyst: Phosphatidate cytidylyltransferase (CDS1, TAM41); EC 2.7.7.41
7. CDP-DG(14:1(11Z)/15:1(9Z)) + Glycerol 3-phosphate => Cytidine monophosphate + PGP(16:0/16:0) + Hydrogen Ion; catalyst: CDP-diacylglycerol--glycerol-3-phosphate 3-phosphatidyltransferase (PGS1); EC 2.7.8.5
8. Water + PGP(16:0/16:0) => PG(16:0/16:0) + Phosphate; catalyst: Phosphatidylglycerophosphatase GEP4, mitochondrial (GEP4); EC 3.1.3.27
9. CDP-DG(18:1(11Z)/23:1(9Z)) + PG(16:0/16:0) => Cytidine monophosphate + CL(14:1(11Z)/15:1(9Z)/18:1(11Z)/23:1(9Z)) + Hydrogen Ion; catalyst: Cardiolipin synthase (CMP-forming) (CRD1); EC 2.7.8.41
10. CL(14:1(11Z)/15:1(9Z)/18:1(11Z)/23:1(9Z)) => CL(14:1(11Z)/15:1(9Z)/18:1(11Z)/23:1(9Z)) (the change is not specified)
11. CL(14:1(11Z)/15:1(9Z)/18:1(11Z)/23:1(9Z)) => 1-MLCL(0:0/16:0/16:0/16:0); catalyst: lipase Cldp1 (CENPK1137D_3078)
12. 1-MLCL(0:0/16:0/16:0/16:0) => 2-MLCL(16:0/16:0/16:0/0:0)
13. 2-MLCL(16:0/16:0/16:0/0:0) => 2-MLCL(16:0/16:0/16:0/0:0) (the change is not specified)
14. 2-MLCL(16:0/16:0/16:0/0:0) => CL(14:1(11Z)/15:1(9Z)/18:1(11Z)/23:1(9Z)); catalyst: transacylase Taz1p (CENPK1137D_1833)

## Proteins
Glycerol-3-phosphate O-acyltransferase 2 (GPT2, P36148); Glycerol-3-phosphate O-acyltransferase 1 (SCT1, P32784); acyl-CoA:lyso-phospholipid acyltransferase (ALE1, Q08548); Probable 1-acyl-sn-glycerol-3-phosphate acyltransferase (SLC1, P33333); Lipase 4 (TGL4, P36165); Lysophosphatidic acid:oleoyl-CoA acyltransferase 1 (LOA1, Q06508); Lipase 5 (TGL5, Q12043); CDP-diacylglycerol--glycerol-3-phosphate 3-phosphatidyltransferase (PGS1, P25578); Phosphatidate cytidylyltransferase, mitochondrial (TAM41, P53230); Phosphatidylglycerophosphatase GEP4, mitochondrial (GEP4, P38812); Protein UPS1, mitochondrial (UPS1, Q05776); Mitochondrial distribution and morphology protein 34 (MDM34, P53083); Phosphatidate cytidylyltransferase (CDS1, P38221); Mitochondrial distribution and morphology protein 35 (MDM35, O60200); Maintenance of mitochondrial morphology protein 1 (MMM1, P41800); Mitochondrial distribution and morphology protein 10 (MDM10, P18409); Mitochondrial distribution and morphology protein 12 (MDM12, Q92328); Cardiolipin synthase (CMP-forming) (CRD1, Q07560); lipase Cldp1 (CENPK1137D_3078, N1P9W4); transacylase Taz1p (CENPK1137D_1833, N1NWI7)

## Metabolites
(2E)-Hexadecenoyl-CoA; 1-MLCL(0:0/16:0/16:0/16:0); 1-palmitoylglycerol 3-phosphate; 2-MLCL(16:0/16:0/16:0/0:0); CDP-DG(14:1(11Z)/15:1(9Z)); CDP-DG(18:1(11Z)/23:1(9Z)); CL(14:1(11Z)/15:1(9Z)/18:1(11Z)/23:1(9Z)); Coenzyme A; Cytidine monophosphate; Cytidine triphosphate; Glycerol 3-phosphate; Glycerone phosphate; Hydrogen Ion; NADP; NADPH; PA(14:1(11Z)/15:1(9Z)); PG(16:0/16:0); PGP(16:0/16:0); Palmityl-CoA; Phosphate; Pyrophosphate; Water

Pathway: Cardiolipin Biosynthesis CL(14:1(11Z)/15:1(9Z)/18:1(11Z)/23:1(9Z)) (SMP0009094, PW009952)